Pathway: Nucleotide metabolism - Thiomonas intermedia
KEGG pathway tin01232
Organism: Thiomonas intermedia (Prokaryotes > Bacteria > Betaproteobacteria > Thiomonas)
Projected from a reference pathway through KEGG orthologs, so not all of it need apply to this organism.
Class: Pathway map

Deoxyribonucleotide biosynthesis, ADP/GDP/CDP/UDP => dATP/dGTP/dCTP/dUTP (module M00053, complete in this genome):
(1) ADP => dADP. dADP + Thioredoxin disulfide + H2O <=> Thioredoxin + ADP (R02017, EC 1.17.4.1). Catalysed by ribonucleoside-diphosphate reductase alpha chain: Tint_0486, Tint_0525; ribonucleoside-diphosphate reductase beta chain: Tint_0526.
(2) dADP <=> dATP. ATP + dADP <=> ADP + dATP (R01137, EC 2.7.4.6). Catalysed by nucleoside-diphosphate kinase: Tint_1778.
(3) New starting compound: GDP => dGDP. dGDP + Thioredoxin disulfide + H2O <=> GDP + Thioredoxin (R02019, EC 1.17.4.1). Catalysed by ribonucleoside-diphosphate reductase alpha chain: Tint_0486, Tint_0525; ribonucleoside-diphosphate reductase beta chain: Tint_0526.
(4) dGDP <=> dGTP. ATP + dGDP <=> ADP + dGTP (R01857, EC 2.7.4.6). Catalysed by nucleoside-diphosphate kinase: Tint_1778.
(5) New starting compound: CDP => dCDP. dCDP + Thioredoxin disulfide + H2O <=> Thioredoxin + CDP (R02024, EC 1.17.4.1). Catalysed by ribonucleoside-diphosphate reductase alpha chain: Tint_0486, Tint_0525; ribonucleoside-diphosphate reductase beta chain: Tint_0526.
(6) dCDP <=> dCTP. ATP + dCDP <=> ADP + dCTP (R02326, EC 2.7.4.6). Catalysed by nucleoside-diphosphate kinase: Tint_1778.
(7) New starting compound: UDP <=> dUDP. dUDP + Thioredoxin disulfide + H2O <=> Thioredoxin + UDP (R02018, EC 1.17.4.1). Catalysed by ribonucleoside-diphosphate reductase alpha chain: Tint_0486, Tint_0525; ribonucleoside-diphosphate reductase beta chain: Tint_0526.
(8) dUDP <=> dUTP. ATP + dUDP <=> ADP + dUTP (R02331, EC 2.7.4.6). Catalysed by nucleoside-diphosphate kinase: Tint_1778.

Pyrimidine deoxyribonucleotide biosynthesis, UDP => dTTP (module M00938, complete in this genome):
(1) UDP <=> dUDP. Reaction R02018 (Tint_0486, Tint_0525, Tint_0526), as in step 7 of module M00053.
(2) dUDP <=> dUTP. Reaction R02331 (Tint_1778), as in step 8 of module M00053.
(3) dUTP => dUMP. dUTP + H2O <=> dUMP + Diphosphate (R02100, EC 3.6.1.23). Catalysed by dUTP diphosphatase: Tint_0780.
(4) dUMP => dTMP. dUMP + 5,10-Methylenetetrahydrofolate <=> Dihydrofolate + dTMP (R02101, EC 2.1.1.45). Catalysed by thymidylate synthase: Tint_1387.
(5) dTMP => dTDP. ATP + dTMP <=> ADP + dTDP (R02094, EC 2.7.4.9). Catalysed by dTMP kinase: Tint_1478.
(6) dTDP <=> dTTP. ATP + dTDP <=> ADP + dTTP (R02093, EC 2.7.4.6). Catalysed by nucleoside-diphosphate kinase: Tint_1778.

Guanine ribonucleotide biosynthesis, IMP => GDP,GTP (module M00050, complete in this genome):
(1) IMP => Xanthosine 5'-phosphate. IMP + NAD+ + H2O <=> Xanthosine 5'-phosphate + NADH + H+ (R01130, EC 1.1.1.205). Catalysed by IMP dehydrogenase: Tint_1760.
(2) Xanthosine 5'-phosphate => GMP. ATP + Xanthosine 5'-phosphate + Ammonia <=> AMP + Diphosphate + GMP (R01230, EC 6.3.5.2). Catalysed by GMP synthase (glutamine-hydrolysing): Tint_1759. Alternatively: ATP + Xanthosine 5'-phosphate + L-Glutamine + H2O <=> AMP + Diphosphate + GMP + L-Glutamate (R01231, EC 6.3.5.2). Catalysed by GMP synthase (glutamine-hydrolysing): Tint_1759.
(3) GMP <=> GDP. ATP + GMP <=> ADP + GDP (R00332, EC 2.7.4.8). Catalysed by guanylate kinase: Tint_2665.
(4) GDP <=> GTP. ATP + GDP <=> ADP + GTP (R00330, EC 2.7.4.6). Catalysed by nucleoside-diphosphate kinase: Tint_1778.

Pyrimidine ribonucleotide biosynthesis, UMP => UDP/UTP,CDP/CTP (module M00052, complete in this genome):
(1) UMP <=> UDP. ATP + UMP <=> ADP + UDP (R00158, EC 2.7.4.22). Catalysed by uridylate kinase: Tint_2138.
(2) UDP <=> UTP. ATP + UDP <=> ADP + UTP (R00156, EC 2.7.4.6). Catalysed by nucleoside-diphosphate kinase: Tint_1778.
(3) UTP => CTP. ATP + UTP + Ammonia <=> ADP + Orthophosphate + CTP (R00571, EC 6.3.4.2). Catalysed by CTP synthase: Tint_2281. Alternatively: ATP + UTP + L-Glutamine + H2O <=> ADP + Orthophosphate + CTP + L-Glutamate (R00573, EC 6.3.4.2). Catalysed by CTP synthase: Tint_2281.
(4) CTP <=> CDP. ATP + CDP <=> ADP + CTP (R00570, EC 2.7.4.6). Catalysed by nucleoside-diphosphate kinase: Tint_1778.

Adenine ribonucleotide degradation, AMP => Urate (module M00958, complete in this genome):
(1) AMP => IMP. Reaction R00181. No gene is listed for this step.
(2) IMP => Inosine. IMP + H2O <=> Inosine + Orthophosphate (R01126, EC 3.1.3.5). Catalysed by 5'-nucleotidase: Tint_0959, Tint_2767; 5'/3'-nucleotidase: Tint_0401.
(3) From the substrate of step 1: AMP => Adenosine. AMP + H2O <=> Adenosine + Orthophosphate (R00183, EC 3.1.3.5). Catalysed by 5'-nucleotidase: Tint_0959, Tint_2767; 5'/3'-nucleotidase: Tint_0401.
(4) Adenosine => Inosine. Adenosine + H2O <=> Inosine + Ammonia (R01560, EC 3.5.4.4). Catalysed by purine-nucleoside/S-methyl-5'-thioadenosine phosphorylase / adenosine deaminase: Tint_1314.
(5) Inosine <=> Hypoxanthine. Inosine + Orthophosphate <=> Hypoxanthine + alpha-D-Ribose 1-phosphate (R01863, EC 2.4.2.1). Catalysed by purine-nucleoside/S-methyl-5'-thioadenosine phosphorylase / adenosine deaminase: Tint_1314; purine/pyrimidine-nucleoside phosphorylase: Tint_2224.
(6) Hypoxanthine => Xanthine. Hypoxanthine + NAD+ + H2O <=> Xanthine + NADH + H+ (R01768, EC 1.17.1.4). Catalysed by xanthine dehydrogenase small subunit: Tint_1634; xanthine dehydrogenase large subunit: Tint_1635.
(7) Xanthine => Urate. Xanthine + NAD+ + H2O <=> Urate + NADH + H+ (R02103, EC 1.17.1.4). Catalysed by xanthine dehydrogenase small subunit: Tint_1634; xanthine dehydrogenase large subunit: Tint_1635.

Adenine ribonucleotide biosynthesis, IMP => ADP,ATP (module M00049, complete in this genome):
(1) IMP => N6-(1,2-Dicarboxyethyl)-AMP. GTP + IMP + L-Aspartate <=> GDP + Orthophosphate + N6-(1,2-Dicarboxyethyl)-AMP (R01135, EC 6.3.4.4). Catalysed by adenylosuccinate synthase: Tint_1763.
(2) N6-(1,2-Dicarboxyethyl)-AMP => AMP. N6-(1,2-Dicarboxyethyl)-AMP <=> Fumarate + AMP (R01083, EC 4.3.2.2). Catalysed by adenylosuccinate lyase: Tint_0092.
(3) AMP <=> ADP. ATP + AMP <=> 2 ADP (R00127, EC 2.7.4.3). Catalysed by adenylate kinase: Tint_1675.
(4) ADP <=> ATP. ATP + NDP <=> ADP + Nucleoside triphosphate (R00331, EC 2.7.4.6). Catalysed by nucleoside-diphosphate kinase: Tint_1778.

Guanine ribonucleotide degradation, GMP => Urate (module M00959, complete in this genome):
(1) GMP => Guanosine. GMP + H2O <=> Guanosine + Orthophosphate (R01227, EC 3.1.3.5). Catalysed by 5'-nucleotidase: Tint_0959, Tint_2767; 5'/3'-nucleotidase: Tint_0401.
(2) Guanosine <=> Guanine. Guanosine + Orthophosphate <=> Guanine + alpha-D-Ribose 1-phosphate (R02147, EC 2.4.2.1). Catalysed by purine-nucleoside/S-methyl-5'-thioadenosine phosphorylase / adenosine deaminase: Tint_1314; purine/pyrimidine-nucleoside phosphorylase: Tint_2224.
(3) Guanine => Xanthine. Guanine + H2O <=> Xanthine + Ammonia (R01676, EC 3.5.4.3). Catalysed by guanine deaminase: Tint_1631.
(4) Xanthine => Urate. Reaction R02103 (Tint_1634, Tint_1635), as in step 7 of module M00958.

Further reactions:
* AMP => Adenine. AMP + H2O <=> Adenine + D-Ribose 5-phosphate (R00182, EC 3.2.2.4). Catalysed by AMP nucleosidase: Tint_1032.
* Adenine <=> AMP. AMP + Diphosphate <=> Adenine + 5-Phospho-alpha-D-ribose 1-diphosphate (R00190, EC 2.4.2.7). Catalysed by adenine phosphoribosyltransferase: Tint_0309.
* Adenine => Hypoxanthine. Adenine + H2O <=> Hypoxanthine + Ammonia (R01244, EC 3.5.4.2). Catalysed by adenine deaminase: Tint_1625.
* GMP => IMP. IMP + Ammonia + NADP+ <=> GMP + NADPH + H+ (R01134, EC 1.7.1.7). Catalysed by GMP reductase: Tint_1038.
* dGTP => Deoxyguanosine. dGTP + H2O <=> Deoxyguanosine + Triphosphate (R01856, EC 3.1.5.1). Catalysed by dGTPase: Tint_0669.
* dGMP => Deoxyguanosine. dGMP + H2O <=> Deoxyguanosine + Orthophosphate (R01968, EC 3.1.3.5). Catalysed by 5'-nucleotidase: Tint_0959, Tint_2767; 5'/3'-nucleotidase: Tint_0401.
* dGMP <=> dGDP. ATP + dGMP <=> ADP + dGDP (R02090, EC 2.7.4.8). Catalysed by guanylate kinase: Tint_2665.
* Uracil => UMP. UMP + Diphosphate <=> Uracil + 5-Phospho-alpha-D-ribose 1-diphosphate (R00966, EC 2.4.2.9). Catalysed by uracil phosphoribosyltransferase: Tint_0922; pyrimidine operon attenuation protein / uracil phosphoribosyltransferase: Tint_2547.
* UMP => Uridine. UMP + H2O <=> Uridine + Orthophosphate (R00963, EC 3.1.3.5). Catalysed by 5'-nucleotidase: Tint_0959, Tint_2767; 5'/3'-nucleotidase: Tint_0401.
* Uridine <=> Uracil. Uridine + Orthophosphate <=> Uracil + alpha-D-Ribose 1-phosphate (R01876, EC 2.4.2.2). Catalysed by purine/pyrimidine-nucleoside phosphorylase: Tint_2224.
* CMP => Cytidine. CMP + H2O <=> Cytidine + Orthophosphate (R00511, EC 3.1.3.5). Catalysed by 5'-nucleotidase: Tint_0959, Tint_2767; 5'/3'-nucleotidase: Tint_0401.
* Cytidine <=> Cytosine. Cytidine + Orthophosphate <=> Cytosine + alpha-D-Ribose 1-phosphate (R02296, EC 2.4.2.2). Catalysed by purine/pyrimidine-nucleoside phosphorylase: Tint_2224.
* dUMP => dUDP. ATP + dUMP <=> ADP + dUDP (R02098, EC 2.7.4.9). Catalysed by dTMP kinase: Tint_1478.
* dUMP => Deoxyuridine. dUMP + H2O <=> Deoxyuridine + Orthophosphate (R02102, EC 3.1.3.5). Catalysed by 5'-nucleotidase: Tint_0959, Tint_2767; 5'/3'-nucleotidase: Tint_0401.
* dCMP => Deoxycytidine. dCMP + H2O <=> Deoxycytidine + Orthophosphate (R01664, EC 3.1.3.5). Catalysed by 5'-nucleotidase: Tint_0959, Tint_2767; 5'/3'-nucleotidase: Tint_0401.
* dCTP => dUTP. dCTP + H2O <=> dUTP + Ammonia (R02325, EC 3.5.4.13). Catalysed by dCTP deaminase: Tint_0528.
* dTMP => Thymidine. dTMP + H2O <=> Thymidine + Orthophosphate (R01569, EC 3.1.3.5). Catalysed by 5'-nucleotidase: Tint_0959, Tint_2767; 5'/3'-nucleotidase: Tint_0401.
* Thymidine <=> Thymine. Thymidine + Orthophosphate <=> Thymine + 2-Deoxy-D-ribose 1-phosphate (R01570, EC 2.4.2.2). Catalysed by purine/pyrimidine-nucleoside phosphorylase: Tint_2224.
* dTTP => dTMP. dTTP + H2O <=> dTMP + Diphosphate (R11323, EC 3.6.1.-). Catalysed by nucleoside triphosphate pyrophosphatase: Tint_2557.
* Adenosine <=> AMP. ATP + Adenosine <=> ADP + AMP (R00185, EC 2.7.1.20). Catalysed by adenosine kinase: Tint_0408.
* Adenosine <=> Adenine. Adenosine + Orthophosphate <=> Adenine + alpha-D-Ribose 1-phosphate (R01561, EC 2.4.2.1). Catalysed by purine-nucleoside/S-methyl-5'-thioadenosine phosphorylase / adenosine deaminase: Tint_1314; purine/pyrimidine-nucleoside phosphorylase: Tint_2224.
* Xanthosine 5'-phosphate => Xanthosine. Xanthosine 5'-phosphate + H2O <=> Xanthosine + Orthophosphate (R02719, EC 3.1.3.5). Catalysed by 5'-nucleotidase: Tint_0959, Tint_2767; 5'/3'-nucleotidase: Tint_0401.
* Xanthosine <=> Xanthine. Xanthosine + Orthophosphate <=> Xanthine + alpha-D-Ribose 1-phosphate (R02297, EC 2.4.2.1). Catalysed by purine/pyrimidine-nucleoside phosphorylase: Tint_2224.
* UTP => UMP. UTP + H2O <=> UMP + Diphosphate (R00662, EC 3.6.1.-). Catalysed by nucleoside triphosphate pyrophosphatase: Tint_2557.
* CTP => CMP. CTP + H2O <=> CMP + Diphosphate (R00515, EC 3.6.1.-). Catalysed by nucleoside triphosphate pyrophosphatase: Tint_2557.
* XTP => Xanthosine 5'-phosphate. XTP + H2O <=> Xanthosine 5'-phosphate + Diphosphate (R02720, EC 3.6.1.66). Catalysed by XTP/dITP diphosphohydrolase: Tint_2670.
* dIDP <=> dITP. ATP + dIDP <=> ADP + dITP (R03530, EC 2.7.4.6). Catalysed by nucleoside-diphosphate kinase: Tint_1778.
* dITP => 2'-Deoxyinosine 5'-phosphate. dITP + H2O <=> 2'-Deoxyinosine 5'-phosphate + Diphosphate (R03531, EC 3.6.1.66). Catalysed by XTP/dITP diphosphohydrolase: Tint_2670.
* 2'-Deoxyinosine 5'-phosphate => Deoxyinosine. 2'-Deoxyinosine 5'-phosphate + H2O <=> Deoxyinosine + Orthophosphate (R12958, EC 3.1.3.5). Catalysed by 5'-nucleotidase: Tint_0959, Tint_2767; 5'/3'-nucleotidase: Tint_0401.
* IDP <=> ITP. ATP + IDP <=> ADP + ITP (R00722, EC 2.7.4.6). Catalysed by nucleoside-diphosphate kinase: Tint_1778.
* dAMP <=> dADP. ATP + dAMP <=> ADP + dADP (R01547, EC 2.7.4.3). Catalysed by adenylate kinase: Tint_1675.
* dAMP => Deoxyadenosine. dAMP + H2O <=> Deoxyadenosine + Orthophosphate (R02088, EC 3.1.3.5). Catalysed by 5'-nucleotidase: Tint_0959, Tint_2767; 5'/3'-nucleotidase: Tint_0401.

Modules complete in this genome:
* Adenine ribonucleotide biosynthesis, IMP => ADP,ATP (M00049)
* Guanine ribonucleotide biosynthesis, IMP => GDP,GTP (M00050)
* Pyrimidine ribonucleotide biosynthesis, UMP => UDP/UTP,CDP/CTP (M00052)
* Deoxyribonucleotide biosynthesis, ADP/GDP/CDP/UDP => dATP/dGTP/dCTP/dUTP (M00053)
* Pyrimidine deoxyribonucleotide biosynthesis, UDP => dTTP (M00938)
* Guanine ribonucleotide degradation, GMP => Urate (M00959)
* Adenine ribonucleotide degradation, AMP => Urate (M00958)
